One subsystem of Rhodoluna_SEED_model (celawson87/reverseEcology), a genome-scale metabolic model of an organism or community that the file does not name: 33 reactions and 27 genes.
The model file names no subsystems; reactions are grouped by the subsystem or pathway that their identifiers have in BiGG, VMH, KEGG or MetaCyc, so a group may be only a fragment of its pathway.

1. Cytosine aminohydrolase, EC 3.5.4.1
   Cytosine + H+ + H2O => Uracil + NH3  (cytosol_0)
   Genes: Rhodoluna_CDS_1064

2. UMP:pyrophosphate phosphoribosyltransferase, EC 2.4.2.9
   Uracil + PRPP => UMP + PPi  (cytosol_0)
   Genes: (Rhodoluna_CDS_711 or Rhodoluna_CDS_1227) and Rhodoluna_CDS_711

3. Uracil hydro-lyase (adding D-ribose 5-phosphate), EC 4.2.1.70
   Uracil + ribose-5-phosphate => H2O + Pseudouridine 5'-phosphate  (cytosol_0)
   Genes: (Rhodoluna_CDS_1183 and Rhodoluna_CDS_437) or unknown genes and Rhodoluna_CDS_823 and unknown gene and Rhodoluna_CDS_863)

4. deoxyuridine:orthophosphate 2-deoxy-D-ribosyltransferase, EC 2.4.2.4
   Deoxyuridine + H+ + Phosphate <=> Uracil + deoxyribose-1-phosphate  (cytosol_0)
   Genes: Rhodoluna_CDS_1111

5. Thymidine:orthophosphate deoxyribosyltransferase, EC 2.4.2.4
   H+ + Thymidine + Phosphate <=> Thymine + deoxyribose-1-phosphate  (cytosol_0)
   Genes: Rhodoluna_CDS_1116

6. ATP:nucleoside-diphosphate phosphatransferase, EC 2.7.4.6
   ATP + UDP <=> UTP + ADP  (cytosol_0)
   Genes: Rhodoluna_CDS_567

7. UTP:ammonia ligase(ADP-forming), EC 6.3.4.2
   ATP + NH3 + UTP <=> 2 H+ + Phosphate + ADP + CTP  (cytosol_0)
   Genes: Rhodoluna_CDS_869

8. ATP:nucleoside-diphosphate phosphatransferase, EC 2.7.4.6
   ATP + CDP <=> ADP + CTP  (cytosol_0)
   Genes: Rhodoluna_CDS_567

9. CTP aminohydrolase, EC 3.5.4.13
   H+ + H2O + CTP => NH3 + UTP  (cytosol_0)
   Genes: Rhodoluna_CDS_1331

10. UTP:ammonia ligase(ADP-forming), EC 6.3.4.2
   ATP + H2O + UTP + L-Glutamine => 2 H+ + Phosphate + L-Glutamate + ADP + CTP  (cytosol_0)
   Genes: Rhodoluna_CDS_869

11. ATP:thymidine 5'-phosphotransferase, EC 2.7.1.21
   ATP + Thymidine <=> dTMP + ADP  (cytosol_0)
   Genes: Rhodoluna_CDS_626

12. ATP:dTMP phosphotransferase, EC 2.7.4.9
   ATP + dTMP <=> dTDP + ADP  (cytosol_0)
   Genes: Rhodoluna_CDS_318

13. ATP:nucleoside-diphosphate phosphatransferase, EC 2.7.4.6
   ATP + dTDP <=> TTP + ADP  (cytosol_0)
   Genes: Rhodoluna_CDS_567

14. Cytidine aminohydrolase, EC 3.5.4.5
   Cytidine + H+ + H2O => Uridine + NH3  (cytosol_0)
   Genes: Rhodoluna_CDS_1117

15. ATP:CMP phosphotransferase, EC 2.7.4.14
   ATP + dCMP <=> dCDP + ADP  (cytosol_0)
   Genes: Rhodoluna_CDS_860

16. ATP:nucleoside-diphosphate phosphatransferase, EC 2.7.4.6
   ATP + dCDP <=> dCTP + ADP  (cytosol_0)
   Genes: Rhodoluna_CDS_567

17. dCTP aminohydrolase, EC 3.5.4.13
   H+ + H2O + dCTP => dUTP + NH3  (cytosol_0)
   Genes: Rhodoluna_CDS_1331

18. ATP:nucleoside-diphosphate phosphatransferase, EC 2.7.4.6
   ATP + dUDP <=> dUTP + ADP  (cytosol_0)
   Genes: Rhodoluna_CDS_567

19. dUTP nucleotidohydrolase, EC 3.6.1.23
   dUTP + H2O => PPi + dUMP  (cytosol_0)
   Genes: Rhodoluna_CDS_668

20. ATP:deoxyuridine 5'-phosphotransferase, EC 2.7.1.21
   Deoxyuridine + ATP <=> dUMP + ADP  (cytosol_0)
   Genes: Rhodoluna_CDS_626

21. (S)-Dihydroorotate:oxygen oxidoreductase, EC 1.3.99.11
   S-Dihydroorotate + O2 => Orotate + H2O2  (cytosol_0)
   Genes: Rhodoluna_CDS_818

22. Orotidine-5'-phosphate:pyrophosphate phosphoribosyltransferase, EC 2.4.2.10
   Orotate + PRPP => PPi + Orotidylic acid  (cytosol_0)
   Genes: Rhodoluna_CDS_1319

23. Orotidine-5'-phosphate carboxy-lyase, EC 4.1.1.23
   H+ + Orotidylic acid => UMP + CO2  (cytosol_0)
   Genes: Rhodoluna_CDS_717

24. ATP:CMP phosphotransferase, EC 2.7.4.14
   ATP + CMP <=> CDP + ADP  (cytosol_0)
   Genes: Rhodoluna_CDS_860

25. 2'-Deoxycytidine diphosphate:oxidized-thioredoxin 2'-oxidoreductase, EC 1.17.4.1
   CDP + trdrd => trdox + H2O + dCDP  (cytosol_0)
   Genes: Rhodoluna_CDS_167 and unknown gene and Rhodoluna_CDS_168

26. TRDR, EC 1.8.1.9
   trdox + H+ + NADPH <=> NADP + trdrd  (cytosol_0)
   Genes: Rhodoluna_CDS_1365

27. 2'-Deoxyuridine 5'-diphosphate:oxidized-thioredoxin, EC 1.17.4.1
   UDP + trdrd => trdox + H2O + dUDP  (cytosol_0)
   Genes: Rhodoluna_CDS_167 and unknown gene and Rhodoluna_CDS_168

28. 5-Methylcytosine aminohydrolase, EC 3.5.4.1
   H+ + 5-Methylcytosine + H2O => Thymine + NH3  (cytosol_0)
   Genes: Rhodoluna_CDS_1064

29. (S)-Dihydroorotate amidohydrolase, EC 3.5.2.3
   H2O + S-Dihydroorotate <=> H+ + N-Carbamoyl-L-aspartate  (cytosol_0)
   Genes: Rhodoluna_CDS_713

30. Deoxycytidine aminohydrolase, EC 3.5.4.5
   H+ + H2O + Deoxycytidine => Deoxyuridine + NH3  (cytosol_0)
   Genes: Rhodoluna_CDS_1117

31. Carbon-dioxide:L-glutamine amido-ligase (ADP-forming,, EC 6.3.5.5
   2 ATP + H2O + L-Glutamine + H2CO3 => H+ + Phosphate + Carbamoylphosphate + L-Glutamate + 2 ADP  (cytosol_0)
   Genes: Rhodoluna_CDS_715 and Rhodoluna_CDS_716

32. Carbamoyl-phosphate:L-aspartate carbamoyltransferase, EC 2.1.3.2
   L-Aspartate + Carbamoylphosphate => 2 H+ + Phosphate + N-Carbamoyl-L-aspartate  (cytosol_0)
   Genes: Rhodoluna_CDS_712

33. ITP:cytidine 5'-phosphotransferase, EC 2.7.1.48
   Cytidine + ITP <=> IDP + CMP  (cytosol_0)
   Genes: Rhodoluna_CDS_860

Subsystem: Pyrimidine metabolism